One subsystem of MODELID_2795088 (MelanieFerreira/projeto), a genome-scale metabolic model of Homo sapiens: 66 reactions and 23 genes.

1. CoA transporter
   CoA [cytosol] ⇌ CoA [mitochondria]
   Genes: SLC25A16

2. Hydroxymethylglutaryl-CoA reversible mitochondrial transport
   Hydroxymethylglutaryl-CoA [cytosol] ⇌ Hydroxymethylglutaryl-CoA [mitochondria]

3. lipid, flip-flop intracellular transport
   3alpha,7alpha-Dihydroxy-5beta-cholestane [cytosol] ⇌ 3alpha,7alpha-Dihydroxy-5beta-cholestane [mitochondria]

4. _4-aminobutanoate mitochondrial transport via diffusion
   4-Aminobutanoate [cytosol] ⇌ 4-Aminobutanoate [mitochondria]

5. ornithine mitochondrial transport via proton antiport
   Ornithine [mitochondria] + H+ [cytosol] ⇌ Ornithine [cytosol] + H+ [mitochondria]
   Genes: SLC25A2 or SLC25A15

6. ornithine mitochondrial transport exchange with citruline
   Ornithine [mitochondria] + H+ [cytosol] + L-Citrulline [cytosol] ⇌ Ornithine [cytosol] + L-Citrulline [mitochondria] + H+ [mitochondria]
   Genes: SLC25A15 or SLC25A2

7. citrulline mitochondrial transport via proton antiport
   L-Citrulline [mitochondria] ⇌ L-Citrulline [cytosol]
   Genes: SLC25A2 or SLC25A15

8. _5,6,7,8-Tetrahydrofolate transport, diffusion, mitochondrial
   5,6,7,8-Tetrahydrofolate [cytosol] ⇌ 5,6,7,8-Tetrahydrofolate [mitochondria]

9. choline transport via diffusion (cytosol to mitochondria)
   Choline [cytosol] ⇌ Choline [mitochondria]

10. superoxide anion transport via diffusion (mitochondria)
   Superoxide anion [cytosol] ⇌ Superoxide anion [mitochondria]

11. Acetoacetate mitochondrial transport via H+ symport
   H+ [cytosol] + Acetoacetate [cytosol] ⇌ Acetoacetate [mitochondria] + H+ [mitochondria]
   Genes: SLC16A1

12. citrate transport, mitochondrial
   Phosphoenolpyruvate [mitochondria] + Citrate [cytosol] ⇌ Citrate [mitochondria] + Phosphoenolpyruvate [cytosol]
   Genes: SLC25A1

13. citrate transport, mitochondrial
   L-Malate [mitochondria] + Citrate [cytosol] ⇌ Citrate [mitochondria] + L-Malate [cytosol]
   Genes: SLC25A1

14. alpha-ketoglutarate/malate transporter
   L-Malate [cytosol] + 2-Oxoglutarate [mitochondria] ⇌ L-Malate [mitochondria] + 2-Oxoglutarate [cytosol]
   Genes: SLC25A11

15. malate transport, mitochondrial
   Phosphate [mitochondria] + L-Malate [cytosol] ⇌ Phosphate [cytosol] + L-Malate [mitochondria]
   Genes: SLC25A10

16. Malate:sulfite antiport, mitochondrial
   L-Malate [cytosol] + Sulfite [mitochondria] ⇌ Sulfite [cytosol] + L-Malate [mitochondria]
   Genes: SLC25A10

17. Fumarate:sulfite antiport, mitochondrial
   Fumarate [cytosol] + Sulfite [mitochondria] ⇌ Fumarate [mitochondria] + Sulfite [cytosol]
   Genes: SLC25A10

18. fumarate transport, mitochondrial
   Phosphate [mitochondria] + Fumarate [cytosol] ⇌ Fumarate [mitochondria] + Phosphate [cytosol]
   Genes: SLC25A10

19. phosphate transporter, mitochondrial
   H+ [cytosol] + Phosphate [cytosol] ⇌ Phosphate [mitochondria] + H+ [mitochondria]
   Genes: ((SLC25A3 or SLC25A3) or SLC25A3) or SLC25A3

20. _3-Methyl-2-oxopentanoate mitochondrial transport via proton symport
   H+ [cytosol] + (S)-3-Methyl-2-oxopentanoate [cytosol] → (S)-3-Methyl-2-oxopentanoate [mitochondria] + H+ [mitochondria]

21. phosphatidylcholine flippase
   ATP [cytosol] + Phosphatidylcholine (homo sapiens) [mitochondria] + H2O [cytosol] → ADP [cytosol] + Phosphatidylcholine (homo sapiens) [cytosol] + H+ [cytosol] + Phosphate [cytosol]
   Genes: ATP10A

22. Valine reversible mitochondrial transport
   L-Valine [cytosol] ⇌ L-Valine [mitochondria]

23. Sarcosine transport (mitochondrial)
   Sarcosine [cytosol] → Sarcosine [mitochondria]

24. formate mitochondrial transport
   Formate [mitochondria] ⇌ Formate [cytosol]

25. Heme transport to cytosol
   Protoheme [mitochondria] ⇌ Protoheme [cytosol]

26. S-Adenosyl-L-methionine reversible transport, mitochondrial
   S-Adenosyl-L-homocysteine [mitochondria] + S-Adenosyl-L-methionine [cytosol] ⇌ S-Adenosyl-L-homocysteine [cytosol] + S-Adenosyl-L-methionine [mitochondria]
   Genes: (SLC25A26 or SLC25A26) or SLC25A26

27. glycine passive transport to mitochondria
   Glycine [cytosol] ⇌ Glycine [mitochondria]

28. dATP transport via dUDP antiport
   dUDP [mitochondria] + dATP [cytosol] → dUDP [cytosol] + dATP [mitochondria]
   Genes: SLC25A19

29. dATP transport via dTDP antiport
   dTDP [mitochondria] + dATP [cytosol] → dTDP [cytosol] + dATP [mitochondria]
   Genes: SLC25A19

30. lipid, flip-flop intracellular transport
   3alpha,7alpha,12alpha-Trihydroxy-5beta-cholestane [cytosol] ⇌ 3alpha,7alpha,12alpha-Trihydroxy-5beta-cholestane [mitochondria]

31. dATP transport via dGDP antiport
   dGDP [mitochondria] + dATP [cytosol] → dGDP [cytosol] + dATP [mitochondria]
   Genes: SLC25A19

32. dUTP transport via dGDP antiport
   dGDP [mitochondria] + dUTP [cytosol] → dUTP [mitochondria] + dGDP [cytosol]
   Genes: SLC25A19

33. Lysine mitochondrial transport via ornithine carrier
   L-Lysine [cytosol] + H+ [mitochondria] ⇌ H+ [cytosol] + L-Lysine [mitochondria]
   Genes: SLC25A2 or SLC25A15

34. dATP transport via dADP antiport
   dADP [mitochondria] + dATP [cytosol] → dADP [cytosol] + dATP [mitochondria]
   Genes: SLC25A19

35. dUTP transport via dUDP antiport
   dUDP [mitochondria] + dUTP [cytosol] → dUTP [mitochondria] + dUDP [cytosol]
   Genes: SLC25A19

36. dUTP transport via dTDP antiport
   dTDP [mitochondria] + dUTP [cytosol] → dUTP [mitochondria] + dTDP [cytosol]
   Genes: SLC25A19

37. L-glutamate reversible transport via proton symport, mitochondrial
   H+ [cytosol] + L-Glutamate [cytosol] ⇌ L-Glutamate [mitochondria] + H+ [mitochondria]
   Genes: ((SLC25A18 or SLC25A12) or SLC25A22) or SLC25A13

38. aspartate-glutamate mitochondrial shuttle
   H+ [cytosol] + L-Aspartate [mitochondria] + L-Glutamate [cytosol] ⇌ L-Aspartate [cytosol] + L-Glutamate [mitochondria] + H+ [mitochondria]
   Genes: SLC25A12 or SLC25A13

39. cysteinesulfinate-aspartate mitochondrial shuttle
   L-Aspartate [cytosol] + 3-Sulfino-L-alanine [mitochondria] ⇌ 3-Sulfino-L-alanine [cytosol] + L-Aspartate [mitochondria]
   Genes: SLC25A13 or SLC25A12

40. O2 transport (diffusion)
   O2 [cytosol] ⇌ O2 [mitochondria]

41. L-carnitine transport out of mitochondria via diffusion
   L-Carnitine [mitochondria] → L-Carnitine [cytosol]
   Genes: SLC25A20

42. phosphatidylserine flippase
   ATP [cytosol] + phosphatidylserine (homo sapiens) [cytosol] + H2O [cytosol] → phosphatidylserine (homo sapiens) [mitochondria] + ADP [cytosol] + H+ [cytosol] + Phosphate [cytosol]
   Genes: ATP8A1 or ATP10A

43. CO2 transport (diffusion), mitochondrial
   CO2 [cytosol] ⇌ CO2 [mitochondria]

44. lipid, flip-flop intracellular transport
   all trans Decaprenyl diphosphate [cytosol] ⇌ all trans Decaprenyl diphosphate [mitochondria]

45. H2O transport, mitochondrial
   H2O [cytosol] ⇌ H2O [mitochondria]
   Genes: AQP8

46. dUTP transport via dADP antiport
   dUTP [cytosol] + dADP [mitochondria] → dADP [cytosol] + dUTP [mitochondria]
   Genes: SLC25A19

47. ADP/ATP transporter, mitochondrial, EC 2.7.4.6
   ADP [cytosol] + ATP [mitochondria] → ATP [cytosol] + ADP [mitochondria]
   Genes: (SLC25A4 or SLC25A6) or SLC25A5

48. hydrogen peroxide mitochondrial transport
   Hydrogen peroxide [cytosol] ⇌ Hydrogen peroxide [mitochondria]

49. L-lactate transport, mitochondrial
   H+ [cytosol] + L-Lactate [cytosol] ⇌ L-Lactate [mitochondria] + H+ [mitochondria]
   Genes: SLC16A1

50. pyruvate mitochondrial transport via proton symport
   H+ [cytosol] + Pyruvate [cytosol] ⇌ Pyruvate [mitochondria] + H+ [mitochondria]
   Genes: SLC16A1

51. _3-methyl-2-oxobutanoate mitochondrial transport via proton symport
   H+ [cytosol] + 3-Methyl-2-oxobutanoate [cytosol] → 3-Methyl-2-oxobutanoate [mitochondria] + H+ [mitochondria]

52. phosphatidylethanolamine scramblase
   phosphatidylethanolamine (homo sapiens) [cytosol] ⇌ phosphatidylethanolamine (homo sapiens) [mitochondria]

53. deoyguanosine transport in mitochondria
   Deoxyguanosine [cytosol] ⇌ Deoxyguanosine [mitochondria]

54. cholesterol intracellular transport
   Cholesterol [cytosol] ⇌ Cholesterol [mitochondria]

55. cholesterol intracellular transport
   Cholesterol [endoplasmicReticulum] ⇌ Cholesterol [mitochondria]

56. cholesterol intracellular transport
   Cholesterol [lysosome] ⇌ Cholesterol [mitochondria]
   Genes: STARD3

57. L-proline transport, mitochondrial
   L-Proline [cytosol] ⇌ L-Proline [mitochondria]

58. L-lactate transport via diffusion (cytosol to mitochondria)
   L-Lactate [cytosol] → L-Lactate [mitochondria]
   Genes: AQP9

59. L-asparagine transport, mitochondrial
   L-Asparagine [cytosol] → L-Asparagine [mitochondria]

60. acetate mitochondrial transport via proton symport
   H+ [cytosol] + Acetate [cytosol] ⇌ Acetate [mitochondria] + H+ [mitochondria]

61. Isoleucine mitochondrial transport
   L-Isoleucine [cytosol] ⇌ L-Isoleucine [mitochondria]

62. iron (II) transport
   H+ [cytosol] + Fe2+ [cytosol] → H+ [mitochondria] + Fe2+ [mitochondria]

63. _10-Formyltetrahydrofolate mitochondrial transport via diffusion
   10-Formyltetrahydrofolate [cytosol] ⇌ 10-Formyltetrahydrofolate [mitochondria]

64. Beta-alanine reversible mitochondrial transport (diffusion)
   beta-Alanine [cytosol] ⇌ beta-Alanine [mitochondria]

65. dATP transport via dCDP antiport
   dCDP [mitochondria] + dATP [cytosol] → dCDP [cytosol] + dATP [mitochondria]
   Genes: SLC25A19

66. dCDP transport via dGDP antiport
   dGDP [mitochondria] + dCDP [cytosol] → dCDP [mitochondria] + dGDP [cytosol]
   Genes: SLC25A19

Genes: SLC25A16, SLC25A2, SLC25A15, SLC25A11, SLC25A1, SLC16A1, SLC25A3, ATP10A, SLC25A26, SLC25A19, SLC25A10, SLC25A12, SLC25A13, SLC25A18, SLC25A22, SLC25A20, ATP8A1, AQP8, SLC25A4, SLC25A6, SLC25A5, STARD3, AQP9

Subsystem: Transport, Mitochondrial